Gut microbiome atlas model msp_0112: Galactose metabolism
Organism: Blautia hydrogenotrophica (metagenomic species pangenome msp_0112)
22 reactions.
The model file names no subsystems; reactions are grouped by the subsystem or pathway that their identifiers have in BiGG, VMH, KEGG or MetaCyc, so a group may be only a fragment of its pathway.

1. UDPglucose 4-epimerase (rxn00214), EC 5.1.3.2
   UDP-glucose <-> UDP-galactose  (cytosol)

2. UDP-D-galactopyranose furanomutase (rxn00358), EC 5.4.99.9
   UDP-galactose <-> UDP-D-galacto-1,4-furanose  (cytosol)

3. UDPglucose:alpha-D-galactose-1-phosphate uridylyltransferase (rxn00701), EC 2.7.7.12
   UDP-glucose + D-Galactose 1-phosphate <-> UDP-galactose + Glucose-1-phosphate  (cytosol)

4. Galactosylglycerol galactohydrolase (rxn00819), EC 3.2.1.22
   H2O + Galactosylglycerol -> Glycerol + Galactose  (cytosol)

5. ATP:D-galactose 1-phosphotransferase (rxn00808), EC 2.7.1.6
   ATP + Galactose -> ADP + D-Galactose 1-phosphate  (cytosol)

6. 1-alpha-D-Galactosyl-myo-inositol galactohydrolase (rxn00890), EC 3.2.1.22
   H2O + Galactinol -> Galactose + L-Inositol  (cytosol)

7. Epimelibiose galactohydrolase (rxn00977), EC 3.2.1.22
   H2O + Epimelibiose -> Galactose + D-Mannose  (cytosol)

8. Melibiitol galactohydrolase (rxn02093), EC 3.2.1.22
   H2O + Melibiitol -> Galactose + Sorbitol  (cytosol)

9. a-galactosidase (stachyose) (rxn02596), EC 3.2.1.22
   H2O + Stachyose -> Galactose + Melitose  (cytosol)

10. Raffinose galactohydrolase (rxn00818), EC 3.2.1.22
   H2O + Melitose -> Sucrose + Galactose  (cytosol)

11. alpha-D-Glucoside glucohydrolase (rxn00575), EC 3.2.1.20, 3.2.1.26, 3.2.1.48
   H2O + Sucrose -> D-Glucose + D-Fructose  (cytosol)

12. Raffinose fructohydrolase (rxn01737), EC 3.2.1.26
   H2O + Melitose -> D-Fructose + Melibiose  (cytosol)

13. alpha-D-Glucoside glucohydrolase (rxn00817), EC 3.2.1.20, 3.2.1.22
   H2O + Melibiose -> D-Glucose + Galactose  (cytosol)

14. Stachyose fructohydrolase (rxn02597), EC 3.2.1.26
   H2O + Stachyose -> D-Fructose + Manninotriose  (cytosol)

15. rxn03838, EC 3.2.1.22
   H2O + Manninotriose -> Galactose + Melibiose  (cytosol)

16. Protein-N(pai)-phosphohistidine:sugar N(pai)-phosphotransferase (rxn06934), EC 2.7.1.69
   H+ + Dulcose + Protein N-pros-phosphohistidine -> Galactitol 1-phosphate + Protein histidine  (cytosol)

17. Galactitol-1-phosphate:NAD oxidoreductase (rxn03856), EC 1.1.1.251
   NAD + Galactitol 1-phosphate <-> NADH + H+ + D-Tagatose 6-phosphate  (cytosol)

18. ATP:D-tagatose-6-phosphate 1-phosphotransferase (rxn02314), EC 2.7.1.11, 2.7.1.144, 2.7.1.145, 2.7.1.56
   ATP + D-Tagatose 6-phosphate -> ADP + D-Tagatose 1,6-biphosphate  (cytosol)

19. D-Tagatose 1,6-bisphosphate triosephosphate lyase (rxn00787), EC 4.1.2.40
   D-Tagatose 1,6-biphosphate <-> Glycerone-phosphate + Glyceraldehyde3-phosphate  (cytosol)

20. ITP:D-Tagatose 6-phosphate 1-phosphotransferase (rxn02317), EC 2.7.1.11
   ITP + D-Tagatose 6-phosphate <-> IDP + D-Tagatose 1,6-biphosphate  (cytosol)

21. CTP:D-Tagatose 6-phosphate 1-phosphotransferase (rxn02315), EC 2.7.1.11
   CTP + D-Tagatose 6-phosphate -> CDP + D-Tagatose 1,6-biphosphate  (cytosol)

22. UTP:D-Tagatose 6-phosphate 1-phosphotransferase (rxn02316), EC 2.7.1.11
   UTP + D-Tagatose 6-phosphate -> UDP + D-Tagatose 1,6-biphosphate  (cytosol)